Biosynthesis of secondary metabolites - Nakamurella sp. PAMC28650 (part 2 of 3)
KEGG pathway naka01110
Organism: Nakamurella sp. PAMC28650 (Prokaryotes > Bacteria > Actinomycetota > Nakamurella)
Projected from a reference pathway through KEGG orthologs, so not all of it need apply to this organism.

Shikimate pathway, phosphoenolpyruvate + erythrose-4P => chorismate (module M00022, partly present)
(4) 3-Dehydroshikimate <=> Shikimate. Reaction R02413. No gene is listed for this step.
(5) Shikimate <=> Shikimate 3-phosphate. ATP + Shikimate <=> ADP + Shikimate 3-phosphate (R02412, EC 2.7.1.71). Catalysed by shikimate kinase: H7F38_22630.
(6) Shikimate 3-phosphate <=> 5-O-(1-Carboxyvinyl)-3-phosphoshikimate. Phosphoenolpyruvate + Shikimate 3-phosphate <=> Orthophosphate + 5-O-(1-Carboxyvinyl)-3-phosphoshikimate (R03460, EC 2.5.1.19). Catalysed by 3-phosphoshikimate 1-carboxyvinyltransferase: aroA (H7F38_22400).
(7) 5-O-(1-Carboxyvinyl)-3-phosphoshikimate <=> Chorismate. 5-O-(1-Carboxyvinyl)-3-phosphoshikimate <=> Chorismate + Orthophosphate (R01714, EC 4.2.3.5). Catalysed by chorismate synthase: aroC (H7F38_22635).

Tryptophan biosynthesis, chorismate => tryptophan (module M00023, partly present)
(1) Chorismate <=> Anthranilate. Chorismate + Ammonia <=> Anthranilate + Pyruvate + H2O (R00985, EC 4.1.3.27). Catalysed by anthranilate synthase component I: H7F38_15945. Alternatively: Chorismate + L-Glutamine <=> Anthranilate + Pyruvate + L-Glutamate (R00986, EC 4.1.3.27). Catalysed by anthranilate synthase component I: H7F38_15945.
(2) Anthranilate <=> N-(5-Phospho-D-ribosyl)anthranilate. N-(5-Phospho-D-ribosyl)anthranilate + Diphosphate <=> Anthranilate + 5-Phospho-alpha-D-ribose 1-diphosphate (R01073, EC 2.4.2.18). Catalysed by anthranilate phosphoribosyltransferase: trpD (H7F38_15205).
(3) N-(5-Phospho-D-ribosyl)anthranilate <=> 1-(2-Carboxyphenylamino)-1-deoxy-D-ribulose 5-phosphate (R03509, EC 5.3.1.24). Catalysed by phosphoribosyl isomerase A: priA.
(4) 1-(2-Carboxyphenylamino)-1-deoxy-D-ribulose 5-phosphate <=> Indoleglycerol phosphate. 1-(2-Carboxyphenylamino)-1-deoxy-D-ribulose 5-phosphate <=> Indoleglycerol phosphate + CO2 + H2O (R03508, EC 4.1.1.48). Catalysed by indole-3-glycerol phosphate synthase: trpC (H7F38_15955).
(5) Indoleglycerol phosphate <=> L-Tryptophan. L-Serine + Indoleglycerol phosphate <=> L-Tryptophan + D-Glyceraldehyde 3-phosphate + H2O (R02722, EC 4.2.1.20). Catalysed by tryptophan synthase alpha chain: H7F38_15965; tryptophan synthase beta chain: trpB (H7F38_15960).

Pantothenate biosynthesis, valine/L-aspartate => pantothenate (module M00119, partly present)
(1) L-Valine <=> 3-Methyl-2-oxobutanoic acid. Reaction R01214 (H7F38_20120), as in step 5 of module M00019.
(2) 3-Methyl-2-oxobutanoic acid <=> 2-Dehydropantoate. 5,10-Methylenetetrahydrofolate + 3-Methyl-2-oxobutanoic acid + H2O <=> Tetrahydrofolate + 2-Dehydropantoate (R01226, EC 2.1.2.11). Catalysed by 3-methyl-2-oxobutanoate hydroxymethyltransferase: panB (H7F38_20845).
(3) 2-Dehydropantoate <=> (R)-Pantoate. (R)-Pantoate + NADP+ <=> 2-Dehydropantoate + NADPH + H+ (R02472, EC 1.1.1.169). Catalysed by 2-dehydropantoate 2-reductase: H7F38_02585, H7F38_20885.
(4) New starting compound: L-Aspartate <=> beta-Alanine. L-Aspartate <=> beta-Alanine + CO2 (R00489, EC 4.1.1.15). Catalysed by glutamate decarboxylase: H7F38_00415.
(5) (R)-Pantoate + beta-Alanine <=> Pantothenate. ATP + (R)-Pantoate + beta-Alanine <=> AMP + Diphosphate + Pantothenate (R02473, EC 6.3.2.1). Catalysed by pantoate--beta-alanine ligase: H7F38_20840.

Trehalose biosynthesis, D-glucose-1P => trehalose (module M00565, partly present)
(1) D-Glucose 1-phosphate <=> ADP-glucose. ATP + D-Glucose 1-phosphate <=> Diphosphate + ADP-glucose (R00948, EC 2.7.7.27). Catalysed by glucose-1-phosphate adenylyltransferase: glgC (H7F38_18175).
(2) ADP-glucose <=> Amylose. Reaction R02421. No gene is listed for this step.
(3) Amylose <=> Starch (R02110, EC 2.4.1.18). Catalysed by 1,4-alpha-glucan branching enzyme: glgB (H7F38_15875).
(4) Starch <=> Maltodextrin. Starch + n H2O <=> (n+1) Maltodextrin (R11261, EC 3.2.1.68). Catalysed by isoamylase: glgX (H7F38_15900), glgX (H7F38_16805), glgX (H7F38_19645).
(5) Maltodextrin <=> 1-alpha-D-[(1->4)-alpha-D-Glucosyl](n-1)-alpha-D-glucopyranoside (R01824, EC 5.4.99.15). Catalysed by (1->4)-alpha-D-glucan 1-alpha-D-glucosylmutase: treY (H7F38_16810).
(6) 1-alpha-D-[(1->4)-alpha-D-Glucosyl](n-1)-alpha-D-glucopyranoside <=> alpha,alpha-Trehalose. 1-alpha-D-[(1->4)-alpha-D-Glucosyl](n-1)-alpha-D-glucopyranoside + H2O <=> alpha,alpha-Trehalose + Maltodextrin (R11256, EC 3.2.1.141). Catalysed by maltooligosyltrehalose trehalohydrolase: treZ (H7F38_16815).

Ornithine-ammonia cycle (module M00978, partly present)
(1) Ammonia <=> L-Glutamine. ATP + L-Glutamate + Ammonia <=> ADP + Orthophosphate + L-Glutamine (R00253, EC 6.3.1.2). Catalysed by glutamine synthetase: glnA (H7F38_15105), glnA (H7F38_20025), H7F38_20125, H7F38_20580, H7F38_25015.
(2) L-Glutamine <=> Carbamoyl phosphate. 2 ATP + L-Glutamine + HCO3- + H2O <=> 2 ADP + Orthophosphate + L-Glutamate + Carbamoyl phosphate (R00575, EC 6.3.5.5). Catalysed by carbamoyl-phosphate synthase large subunit: carB (H7F38_22565); carbamoyl-phosphate synthase small subunit: carA (H7F38_22570).
(3) Carbamoyl phosphate <=> L-Citrulline. Carbamoyl phosphate + L-Ornithine <=> Orthophosphate + L-Citrulline (R01398, EC 2.1.3.3). Catalysed by ornithine carbamoyltransferase: argF (H7F38_12175).
(4) L-Citrulline <=> N-(L-Arginino)succinate. ATP + L-Citrulline + L-Aspartate <=> AMP + Diphosphate + N-(L-Arginino)succinate (R01954, EC 6.3.4.5). Catalysed by argininosuccinate synthase: argG (H7F38_02795).
(5) N-(L-Arginino)succinate <=> L-Arginine. N-(L-Arginino)succinate <=> Fumarate + L-Arginine (R01086, EC 4.3.2.1). Catalysed by argininosuccinate lyase: argH (H7F38_12185).
(6) L-Arginine <=> CO2 + Ammonia. Reaction R13308. No gene is listed for this step.

Phenylalanine biosynthesis, chorismate => phenylpyruvate => phenylalanine (module M00024, partly present)
(1) Chorismate <=> Prephenate (R01715, EC 5.4.99.5). Catalysed by chorismate mutase: H7F38_10560.
(2) Prephenate <=> Phenylpyruvate. Prephenate <=> Phenylpyruvate + H2O + CO2 (R01373, EC 4.2.1.51). Catalysed by prephenate dehydratase: pheA (H7F38_02340).
(3) Phenylpyruvate <=> L-Phenylalanine. L-Phenylalanine + 2-Oxoglutarate <=> Phenylpyruvate + L-Glutamate (R00694, EC 2.6.1.1, 2.6.1.9). Catalysed by aspartate aminotransferase: H7F38_09985; histidinol-phosphate aminotransferase: hisC, H7F38_15415.

Further reactions
- 3-Oxo-OPC8-CoA <=> OPC6-CoA. OPC6-CoA + Acetyl-CoA <=> CoA + 3-Oxo-OPC8-CoA (R07891, EC 2.3.1.16). Catalysed by acetyl-CoA acyltransferase: H7F38_01025, H7F38_13225.
- 3-Oxo-OPC6-CoA <=> OPC4-CoA. OPC4-CoA + Acetyl-CoA <=> CoA + 3-Oxo-OPC6-CoA (R07895, EC 2.3.1.16). Catalysed by acetyl-CoA acyltransferase: H7F38_01025, H7F38_13225.
- 3-Oxo-OPC4-CoA <=> (+)-7-Isojasmonic acid CoA. (+)-7-Isojasmonic acid CoA + Acetyl-CoA <=> CoA + 3-Oxo-OPC4-CoA (R07899, EC 2.3.1.16). Catalysed by acetyl-CoA acyltransferase: H7F38_01025, H7F38_13225.
- Acetyl-CoA <=> Acetoacetyl-CoA. 2 Acetyl-CoA <=> CoA + Acetoacetyl-CoA (R00238, EC 2.3.1.16, 2.3.1.9). Catalysed by acetyl-CoA C-acetyltransferase: H7F38_12950, H7F38_14530, H7F38_15575, H7F38_15840, H7F38_24175; acetyl-CoA acyltransferase: H7F38_01025, H7F38_13225.
- 2-Phosphoglycolate <=> Glycolate. 2-Phosphoglycolate + H2O <=> Glycolate + Orthophosphate (R01334, EC 3.1.3.18). Catalysed by phosphoglycolate phosphatase: H7F38_24650.
- Glycolate + Oxygen <=> Glyoxylate + Hydrogen peroxide (R00475, EC 1.1.3.15). Catalysed by glycolate dehydrogenase FAD-linked subunit: H7F38_00750, H7F38_05845.
- Glycine <=> L-Serine. 5,10-Methylenetetrahydrofolate + Glycine + H2O <=> Tetrahydrofolate + L-Serine (R00945, EC 2.1.2.1). Catalysed by glycine hydroxymethyltransferase: H7F38_07080.
- Glycine <=> Ammonia. Glycine + Tetrahydrofolate + NAD+ <=> 5,10-Methylenetetrahydrofolate + Ammonia + CO2 + NADH + H+ (R01221, EC 1.4.1.27). Catalysed by glycine cleavage system P protein (glycine dehydrogenase): gcvP (H7F38_12525); dihydrolipoyl dehydrogenase: lpdA (H7F38_20150); glycine cleavage system T protein (aminomethyltransferase): gcvT (H7F38_20135); glycine cleavage system H protein: gcvH (H7F38_12490).
- 2-Methoxy-6-all-trans-polyprenyl-1,4-benzoquinol <=> 5-Methoxy-2-methyl-3-(all-trans-polyprenyl)benzene-1,4-diol. S-Adenosyl-L-methionine + 2-Methoxy-6-all-trans-polyprenyl-1,4-benzoquinol <=> S-Adenosyl-L-homocysteine + 5-Methoxy-2-methyl-3-(all-trans-polyprenyl)benzene-1,4-diol (R09737, EC 2.1.1.201). Catalysed by demethylmenaquinone methyltransferase / 2-methoxy-6-polyprenyl-1,4-benzoquinol methylase: H7F38_09250.
- D-Fructose 6-phosphate <=> D-Mannose 6-phosphate. D-Mannose 6-phosphate <=> D-Fructose 6-phosphate (R00772, EC 5.3.1.8). Catalysed by mannose-6-phosphate isomerase: H7F38_02375, manA (H7F38_11420).
- D-Mannose 6-phosphate <=> D-Mannose 1-phosphate (R01818, EC 5.4.2.8). Catalysed by phosphomannomutase: H7F38_10955.
- D-Mannose 1-phosphate <=> GDP-mannose. GTP + D-Mannose 1-phosphate <=> Diphosphate + GDP-mannose (R00885, EC 2.7.7.13). Catalysed by mannose-1-phosphate guanylyltransferase: H7F38_11370.
- L-Galactose <=> L-Galactono-1,4-lactone. L-Galactose + NAD+ <=> L-Galactono-1,4-lactone + NADH + H+ (R07675, EC 1.1.1.122). Catalysed by D-threo-aldose 1-dehydrogenase: H7F38_09880.
- Indoleglycerol phosphate <=> Indole. Indoleglycerol phosphate <=> Indole + D-Glyceraldehyde 3-phosphate (R02340, EC 4.2.1.20). Catalysed by tryptophan synthase alpha chain: H7F38_15965; tryptophan synthase beta chain: trpB.
- L-Methionine <=> S-Adenosyl-L-methionine. Orthophosphate + Diphosphate + S-Adenosyl-L-methionine <=> ATP + L-Methionine + H2O (R00177, EC 2.5.1.6). Catalysed by S-adenosylmethionine synthetase: H7F38_11450.
- Fe-coproporphyrin III <=> Heme. Fe-coproporphyrin III + 2 Hydrogen peroxide <=> Heme + 2 CO2 + 4 H2O (R11522, EC 1.3.98.5). Catalysed by hydrogen peroxide-dependent heme synthase: H7F38_21410.
- L-Arogenate <=> L-Phenylalanine. L-Arogenate <=> L-Phenylalanine + H2O + CO2 (R00691, EC 4.2.1.51). Catalysed by prephenate dehydratase: pheA.
- trans,trans-Farnesyl diphosphate <=> di-trans,poly-cis-Undecaprenyl diphosphate. trans,trans-Farnesyl diphosphate + 8 Isopentenyl diphosphate <=> di-trans,poly-cis-Undecaprenyl diphosphate + 8 Diphosphate (R06447, EC 2.5.1.31). Catalysed by undecaprenyl diphosphate synthase: H7F38_20175.
- Acyl-carrier protein + Malonyl-CoA <=> Malonyl-[acyl-carrier protein]. Malonyl-CoA + Acyl-carrier protein <=> CoA + Malonyl-[acyl-carrier protein] (R01626, EC 2.3.1.39). Catalysed by [acyl-carrier-protein] S-malonyltransferase: H7F38_18510.
- Ultra-long-chain mono-unsaturated trans-2-enoyl-[acyl-carrier protein] <=> Ultra-long-chain mono-unsaturated acyl-[acyl-carrier protein]. Ultra-long-chain mono-unsaturated acyl-[acyl-carrier protein] + NAD+ <=> Ultra-long-chain mono-unsaturated trans-2-enoyl-[acyl-carrier protein] + NADH + H+ (R13269, EC 1.3.1.118). Catalysed by meromycolic acid enoyl-[acyl-carrier protein] reductase: fabI (H7F38_17340).
- Ultra-long-chain di-unsaturated trans-2-enoyl-[acyl-carrier protein] <=> Ultra-long-chain di-unsaturated acyl-[acyl-carrier protein]. Ultra-long-chain di-unsaturated acyl-[acyl-carrier protein] + NAD+ <=> Ultra-long-chain di-unsaturated trans-2-enoyl-[acyl-carrier protein] + NADH + H+ (R13273, EC 1.3.1.118). Catalysed by meromycolic acid enoyl-[acyl-carrier protein] reductase: fabI.
- Acetyl-CoA <=> Malonyl-CoA. ATP + Acetyl-CoA + HCO3- <=> ADP + Orthophosphate + Malonyl-CoA (R00742, EC 6.4.1.2). Catalysed by acetyl-CoA/propionyl-CoA/long-chain acyl-CoA carboxylase, biotin carboxylase, biotin carboxyl carrier protein: H7F38_21030; acetyl-CoA/propionyl-CoA carboxylase carboxyl transferase subunit: H7F38_18530.
- Acetaldehyde <=> Acetate. Acetaldehyde + NAD+ + H2O <=> Acetate + NADH + H+ (R00710, EC 1.2.1.3). Catalysed by aldehyde dehydrogenase (NAD+): H7F38_01075, H7F38_10930, H7F38_18615.
- Acetate <=> Acetyl-CoA. ATP + Acetate + CoA <=> AMP + Diphosphate + Acetyl-CoA (R00235, EC 6.2.1.1). Catalysed by acetyl-CoA synthetase: acs (H7F38_07585), acs (H7F38_20560).
- Propanoyl-CoA + Acetyl-CoA <=> 2-Methylacetoacetyl-CoA. Propanoyl-CoA + Acetyl-CoA <=> CoA + 2-Methylacetoacetyl-CoA (R00927, EC 2.3.1.16). Catalysed by acetyl-CoA acyltransferase: H7F38_01025, H7F38_13225.
- cis-beta-D-Glucosyl-2-hydroxycinnamate <=> cis-2-Hydroxycinnamate. cis-beta-D-Glucosyl-2-hydroxycinnamate + H2O <=> cis-2-Hydroxycinnamate + D-Glucose (R04998, EC 3.2.1.21). Catalysed by beta-glucosidase: H7F38_04080, H7F38_04775, H7F38_12150; beta-glucosidase: H7F38_00200, H7F38_02790.
- Acetaldehyde <=> Acetate. Acetaldehyde + NADP+ + H2O <=> Acetate + NADPH + H+ (R00711, EC 1.2.1.5). Catalysed by aldehyde dehydrogenase (NAD(P)+): H7F38_24465.
- Malonyl-CoA <=> Dodecanoyl-[acyl-carrier protein]. Malonyl-CoA + Acetyl-CoA <=> Dodecanoyl-[acyl-carrier protein] (R11671). Catalysed by 3-oxoacyl-[acyl-carrier protein] reductase: H7F38_05200, H7F38_07995, H7F38_13190, H7F38_18810; [acyl-carrier-protein] S-malonyltransferase: H7F38_18510.
- L-Aspartate <=> Oxaloacetate. L-Aspartate + 2-Oxoglutarate <=> Oxaloacetate + L-Glutamate (R00355, EC 2.6.1.1). Catalysed by aspartate aminotransferase: H7F38_09985.
- Phosphoenolpyruvate + Glycerone <=> Pyruvate + Glycerone phosphate (R01012, EC 2.7.1.121). Catalysed by phosphoenolpyruvate---glycerone phosphotransferase subunit DhaK: dhaK (H7F38_04010), dhaK (H7F38_20875).
- Pyruvate <=> Phosphoenolpyruvate. ATP + Pyruvate <=> ADP + Phosphoenolpyruvate (R00200, EC 2.7.1.40). Catalysed by pyruvate kinase: H7F38_13870, pyk (H7F38_15985).
- Pyruvate <=> Acetyl-CoA. Pyruvate + CoA + NAD+ <=> Acetyl-CoA + CO2 + NADH + H+ (R00209, EC 1.2.1.104). Catalysed by pyruvate dehydrogenase E1 component: H7F38_13770, aceE (H7F38_18495); dihydrolipoyl dehydrogenase: lpdA; pyruvate dehydrogenase E2 component (dihydrolipoyllysine-residue acetyltransferase): sucB (H7F38_20155).
- Pyruvate <=> Acetyl-CoA. 2 Reduced ferredoxin + Acetyl-CoA + CO2 + 2 H+ <=> 2 Oxidized ferredoxin + Pyruvate + CoA (R01196, EC 1.2.7.1, 1.2.7.11). Catalysed by 2-oxoglutarate/2-oxoacid ferredoxin oxidoreductase subunit alpha: H7F38_12940; 2-oxoglutarate/2-oxoacid ferredoxin oxidoreductase subunit beta: H7F38_12945; pyruvate-ferredoxin/flavodoxin oxidoreductase: nifJ (H7F38_18950).
- Oxaloacetate <=> Phosphoenolpyruvate. GTP + Oxaloacetate <=> GDP + Phosphoenolpyruvate + CO2 (R00431, EC 4.1.1.32). Catalysed by phosphoenolpyruvate carboxykinase (GTP): H7F38_06310.
- Oxaloacetate <=> Phosphoenolpyruvate. ITP + Oxaloacetate <=> IDP + Phosphoenolpyruvate + CO2 (R00726, EC 4.1.1.32). Catalysed by phosphoenolpyruvate carboxykinase (GTP): H7F38_06310.
- Sinapyl alcohol <=> Syringyl lignin (R03919, EC 1.11.1.21). Catalysed by catalase-peroxidase: H7F38_04105, katG (H7F38_04670), katG (H7F38_19660).
- Dopamine <=> 3,4-Dihydroxyphenylacetaldehyde. Dopamine + H2O + Oxygen <=> 3,4-Dihydroxyphenylacetaldehyde + Ammonia + Hydrogen peroxide (R04300, EC 1.4.3.21). Catalysed by primary-amine oxidase: H7F38_23685.
- L-Tyrosine <=> 3-(4-Hydroxyphenyl)pyruvate. L-Tyrosine + 2-Oxoglutarate <=> 3-(4-Hydroxyphenyl)pyruvate + L-Glutamate (R00734, EC 2.6.1.1, 2.6.1.9). Catalysed by aspartate aminotransferase: H7F38_09985; histidinol-phosphate aminotransferase: hisC, H7F38_15415.
- Coniferyl alcohol <=> Guaiacyl lignin (R02596, EC 1.11.1.21). Catalysed by catalase-peroxidase: H7F38_04105, katG.
- 4-Coumaryl alcohol <=> p-Hydroxyphenyl lignin (R04007, EC 1.11.1.21). Catalysed by catalase-peroxidase: H7F38_04105, katG.
- Isopentenyl diphosphate + Geranyl diphosphate <=> 2-cis,6-trans-Farnesyl diphosphate. Geranyl diphosphate + Isopentenyl diphosphate <=> 2-cis,6-trans-Farnesyl diphosphate + Diphosphate (R08528, EC 2.5.1.68). Catalysed by short-chain Z-isoprenyl diphosphate synthase: H7F38_23090.
- Dimethylallyl diphosphate <=> tRNA containing 6-isopentenyladenosine. Dimethylallyl diphosphate + tRNA adenine <=> Diphosphate + tRNA containing 6-isopentenyladenosine (R01122, EC 2.5.1.75). Catalysed by tRNA dimethylallyltransferase: miaA (H7F38_12620).
- Dimethylallyl diphosphate <=> 1-Hydroxy-2-methyl-2-butenyl 4-diphosphate. Dimethylallyl diphosphate + 2 Oxidized ferredoxin + H2O <=> 1-Hydroxy-2-methyl-2-butenyl 4-diphosphate + 2 Reduced ferredoxin + 2 H+ (R08210, EC 1.17.7.4). Catalysed by 4-hydroxy-3-methylbut-2-en-1-yl diphosphate reductase: H7F38_23000.
- Menaquinone <=> Menaquinol. Menaquinone + H+ + NADH <=> Menaquinol + NAD+ (R02964, EC 1.6.5.2). Catalysed by NAD(P)H dehydrogenase (quinone): H7F38_14700, H7F38_23145.
- 6-Amino-6-deoxyfutalosine <=> Futalosine. 6-Amino-6-deoxyfutalosine + H2O <=> Futalosine + Ammonia (R10695, EC 3.5.4.40). Catalysed by aminodeoxyfutalosine deaminase: H7F38_18555.
- Phylloquinol <=> Phylloquinone. Phylloquinone + NADH + H+ <=> Phylloquinol + NAD+ (R03816, EC 1.6.5.2). Catalysed by NAD(P)H dehydrogenase (quinone): H7F38_14700, H7F38_23145.
- 2-Oxoglutarate <=> Succinyl-CoA. 2 Reduced ferredoxin + Succinyl-CoA + CO2 + 2 H+ <=> 2 Oxidized ferredoxin + 2-Oxoglutarate + CoA (R01197, EC 1.2.7.11, 1.2.7.3). Catalysed by 2-oxoglutarate/2-oxoacid ferredoxin oxidoreductase subunit alpha: H7F38_12940; 2-oxoglutarate/2-oxoacid ferredoxin oxidoreductase subunit beta: H7F38_12945.
- 2-Oxoglutarate <=> Succinyl-CoA. 2-Oxoglutarate + CoA + NAD+ <=> Succinyl-CoA + CO2 + NADH + H+ (R08549, EC 1.2.1.105). Catalysed by dihydrolipoyl dehydrogenase: lpdA; multifunctional 2-oxoglutarate metabolism enzyme: H7F38_22280.
- L-Glutamate <=> 2-Oxoglutarate. 2 L-Glutamate + NADP+ <=> L-Glutamine + 2-Oxoglutarate + NADPH + H+ (R00114, EC 1.4.1.13). Catalysed by glutamate synthase (NADPH) large chain: gltB (H7F38_15975); glutamate synthase (NADPH) small chain: H7F38_15980.
- L-Glutamate <=> L-Glutamyl 5-phosphate. ATP + L-Glutamate <=> ADP + L-Glutamyl 5-phosphate (R00239, EC 2.7.2.11). Catalysed by glutamate 5-kinase: H7F38_21485.
- L-Glutamate <=> N-Acetyl-L-glutamate. Acetyl-CoA + L-Glutamate <=> CoA + N-Acetyl-L-glutamate (R00259, EC 2.3.1.1). Catalysed by amino-acid N-acetyltransferase: H7F38_16755; glutamate N-acetyltransferase / amino-acid N-acetyltransferase: argJ (H7F38_12160); N-acetylglutamate synthase: H7F38_15940.
- N-Acetyl-L-glutamate <=> N-Acetyl-L-glutamate 5-phosphate. ATP + N-Acetyl-L-glutamate <=> ADP + N-Acetyl-L-glutamate 5-phosphate (R02649, EC 2.7.2.8). Catalysed by acetylglutamate kinase: argB (H7F38_12165).
- Uroporphyrinogen I <=> Coproporphyrinogen I. Uroporphyrinogen I <=> Coproporphyrinogen I + 4 CO2 (R04972, EC 4.1.1.37). Catalysed by uroporphyrinogen decarboxylase: hemE.
- Coproporphyrinogen III <=> Coproporphyrin III. Coproporphyrinogen III + 3 Oxygen <=> Coproporphyrin III + 3 Hydrogen peroxide (R04178, EC 1.3.3.15). Catalysed by protoporphyrinogen/coproporphyrinogen III oxidase: H7F38_21405.
- Protoporphyrin <=> Magnesium protoporphyrin. ATP + Protoporphyrin + Magnesium cation + H2O <=> ADP + Orthophosphate + Magnesium protoporphyrin + 2 H+ (R03877, EC 6.6.1.1). Catalysed by magnesium chelatase subunit D: H7F38_21800; magnesium chelatase subunit I: H7F38_06750.
- Heme <=> Heme O. Heme + H2O + trans,trans-Farnesyl diphosphate <=> Heme O + Diphosphate (R07411, EC 2.5.1.141). Catalysed by heme o synthase: H7F38_17530.
- Heme O <=> Heme A. Heme O + H2O + 2 Acceptor <=> Heme A + 2 Reduced acceptor (R07412, EC 1.17.99.9). Catalysed by heme a synthase: H7F38_17520.
- 3-Phospho-D-glycerate <=> 3-Phospho-D-glyceroyl phosphate. ATP + 3-Phospho-D-glycerate <=> ADP + 3-Phospho-D-glyceroyl phosphate (R01512, EC 2.7.2.3). Catalysed by phosphoglycerate kinase: H7F38_16775.
- 3-Phospho-D-glycerate <=> 3-Phosphonooxypyruvate. 3-Phospho-D-glycerate + NAD+ <=> 3-Phosphonooxypyruvate + NADH + H+ (R01513, EC 1.1.1.95). Catalysed by D-3-phosphoglycerate dehydrogenase / 2-oxoglutarate reductase: H7F38_21690, H7F38_25110.
- L-Serine <=> Pyruvate. L-Serine <=> Pyruvate + Ammonia (R00220, EC 4.3.1.19). Catalysed by threonine dehydratase: H7F38_00490, ilvA (H7F38_05995), H7F38_23125.
- L-Serine <=> O-Phospho-L-serine. O-Phospho-L-serine + H2O <=> L-Serine + Orthophosphate (R00582, EC 3.1.3.3). Catalysed by phosphoserine phosphatase: serB (H7F38_20740).
- O-Phospho-L-serine <=> 3-Phosphonooxypyruvate. O-Phospho-L-serine + 2-Oxoglutarate <=> 3-Phosphonooxypyruvate + L-Glutamate (R04173, EC 2.6.1.52). Catalysed by phosphoserine aminotransferase: H7F38_24585.
- L-Serine <=> L-Cysteine. L-Serine + Hydrogen sulfide <=> L-Cysteine + H2O (R00891, EC 4.2.1.22). Catalysed by cystathionine beta-synthase: H7F38_23150.
- L-Serine <=> L-Cystathionine. L-Serine + L-Homocysteine <=> L-Cystathionine + H2O (R01290, EC 4.2.1.22). Catalysed by cystathionine beta-synthase: H7F38_23150.
- L-Homocysteine <=> L-Methionine. 5-Methyltetrahydrofolate + L-Homocysteine <=> Tetrahydrofolate + L-Methionine (R00946, EC 2.1.1.13). Catalysed by 5-methyltetrahydrofolate--homocysteine methyltransferase: metH (H7F38_20030).
- 2-(2'-Methylthio)ethylmalic acid <=> 3-(2'-Methylthio)ethylmalic acid (R08620, EC 4.2.1.170). Catalysed by 3-isopropylmalate/(R)-2-methylmalate dehydratase large subunit: leuC.
- 2-Oxo-5-methylthiopentanoic acid <=> Homomethionine. 2-Oxo-5-methylthiopentanoic acid + L-Amino acid <=> Homomethionine + 2-Oxo acid (R08622, EC 2.6.1.-). Catalysed by branched-chain amino acid aminotransferase: H7F38_20120.
- L-Homocysteine <=> L-Methionine. S-Methyl-L-methionine + L-Homocysteine <=> 2 L-Methionine (R11063, EC 2.1.1.10). Catalysed by homocysteine S-methyltransferase: mmuM (H7F38_23750).
- D-Glycerate <=> 2-Phospho-D-glycerate. D-Glycerate + ATP <=> 2-Phospho-D-glycerate + ADP (R08572, EC 2.7.1.165). Catalysed by glycerate 2-kinase: H7F38_01010.
- 2-Phospho-D-glycerate <=> Phosphoenolpyruvate. 2-Phospho-D-glycerate <=> Phosphoenolpyruvate + H2O (R00658, EC 4.2.1.11). Catalysed by enolase 1/2/3: eno (H7F38_23220).
- 2-Phospho-D-glycerate <=> 3-Phospho-D-glycerate (R01518, EC 5.4.2.11). Catalysed by 2,3-bisphosphoglycerate-dependent phosphoglycerate mutase: H7F38_25330; 2,3-bisphosphoglycerate-dependent phosphoglycerate mutase: H7F38_21780.
- Ammonia <=> L-Glutamine. L-Glutamine + H2O <=> L-Glutamate + Ammonia (R00256, EC 3.5.1.2, 6.3.5.5). Catalysed by carbamoyl-phosphate synthase large subunit: carB; carbamoyl-phosphate synthase small subunit: carA; phosphoribosylformylglycinamidine synthase subunit PurQ / glutaminase: purQ (H7F38_00545).
- L-Proline <=> (S)-1-Pyrroline-5-carboxylate. L-Proline + NAD+ <=> (S)-1-Pyrroline-5-carboxylate + NADH + H+ (R01248, EC 1.5.1.2). Catalysed by pyrroline-5-carboxylate reductase: proC (H7F38_09025).
- L-Proline <=> (S)-1-Pyrroline-5-carboxylate. L-Proline + NADP+ <=> (S)-1-Pyrroline-5-carboxylate + NADPH + H+ (R01251, EC 1.5.1.2). Catalysed by pyrroline-5-carboxylate reductase: proC.
- L-Proline <=> (S)-1-Pyrroline-5-carboxylate. L-Proline + Quinone <=> (S)-1-Pyrroline-5-carboxylate + Hydroquinone (R01253, EC 1.5.5.2). Catalysed by proline dehydrogenase: H7F38_02635.
- ATP + Glycerol <=> ADP + sn-Glycerol 3-phosphate (R00847, EC 2.7.1.30). Catalysed by glycerol kinase: glpK (H7F38_11080), glpK (H7F38_11100).
- Links sn-Glycerol 3-phosphate and Glycerol. sn-Glycerol 3-phosphate + H2O <=> Glycerol + Orthophosphate (R00841, EC 3.1.3.21). Catalysed by glycerol-1-phosphatase: H7F38_12285.
- Links D-Glyceraldehyde and D-Glycerate. D-Glyceraldehyde + NAD+ + H2O <=> D-Glycerate + NADH + H+ (R01752, EC 1.2.1.3). Catalysed by aldehyde dehydrogenase (NAD+): H7F38_01075, H7F38_10930, H7F38_18615.
- CDP-diacylglycerol <=> Phosphatidylserine. CDP-diacylglycerol + L-Serine <=> CMP + Phosphatidylserine (R01800, EC 2.7.8.8). Catalysed by CDP-diacylglycerol---serine O-phosphatidyltransferase: H7F38_24985.
- Phosphatidylserine <=> Phosphatidylethanolamine. Phosphatidylserine <=> Phosphatidylethanolamine + CO2 (R02055, EC 4.1.1.65). Catalysed by phosphatidylserine decarboxylase: H7F38_24980.
- Phosphatidate <=> CDP-diacylglycerol. CTP + Phosphatidate <=> Diphosphate + CDP-diacylglycerol (R01799, EC 2.7.7.41). Catalysed by phosphatidate cytidylyltransferase: H7F38_15805.
- Phosphatidate <=> 1-Acyl-sn-glycerol 3-phosphate. Phosphatidate + CoA <=> 1-Acyl-sn-glycerol 3-phosphate + Acyl-CoA (R02241, EC 2.3.1.51). Catalysed by 1-acyl-sn-glycerol-3-phosphate acyltransferase: H7F38_12360, H7F38_15275.
- Phosphatidylcholine <=> 1,2-Diacyl-sn-glycerol. Phosphatidylcholine + H2O <=> 1,2-Diacyl-sn-glycerol + Choline phosphate (R01312, EC 3.1.4.3). Catalysed by phospholipase C: H7F38_01435.
- Links Triacylglycerol and 1,2-Diacyl-sn-glycerol. Triacylglycerol + CoA <=> 1,2-Diacyl-sn-glycerol + Acyl-CoA (R02251, EC 2.3.1.20). Catalysed by wax synthase / diacylglycerol O-acyltransferase: H7F38_01765, H7F38_22435.
- Phosphatidylethanolamine <=> 1,2-Diacyl-sn-glycerol. Phosphatidylethanolamine + H2O <=> 1,2-Diacyl-sn-glycerol + Ethanolamine phosphate (R02052, EC 3.1.4.3). Catalysed by phospholipase C: H7F38_01435.
- ADP <=> ATP. ATP + NDP <=> ADP + Nucleoside triphosphate (R00331, EC 2.7.4.6). Catalysed by nucleoside-diphosphate kinase: ndk (H7F38_21535).
- L-Ornithine <=> L-Glutamate 5-semialdehyde. L-Ornithine + 2-Oxoglutarate <=> L-Glutamate 5-semialdehyde + L-Glutamate (R00667, EC 2.6.1.13). Catalysed by ornithine--oxo-acid transaminase: rocD (H7F38_13265).
- L-Glutamate 5-semialdehyde <=> L-Glutamyl 5-phosphate. L-Glutamate 5-semialdehyde + Orthophosphate + NADP+ <=> L-Glutamyl 5-phosphate + NADPH + H+ (R03313, EC 1.2.1.41). Catalysed by glutamate-5-semialdehyde dehydrogenase: H7F38_21480.
- N-Acetyl-L-glutamate 5-semialdehyde <=> N-Acetyl-L-glutamate 5-phosphate. N-Acetyl-L-glutamate 5-semialdehyde + Orthophosphate + NADP+ <=> N-Acetyl-L-glutamate 5-phosphate + NADPH + H+ (R03443, EC 1.2.1.38). Catalysed by N-acetyl-gamma-glutamyl-phosphate reductase: H7F38_12155.
